A KEGG organism pathway
Organism: Pyrococcus furiosus COM1 (Prokaryotes > Archaea > Methanobacteriota > Pyrococcus)
Derived from the reference map by orthology, which does not show that the pathway is active here.

Reactions
* 1-Hydroxymethylnaphthalene => 1-Naphthaldehyde. 1-Hydroxymethylnaphthalene + NAD+ <=> 1-Naphthaldehyde + NADH + H+ (R06917, EC 1.1.1.1). Catalysed by alcohol dehydrogenase: PFC_07825.
* (2-Naphthyl)methanol => 2-Naphthaldehyde. (2-Naphthyl)methanol + NAD+ <=> 2-Naphthaldehyde + NADH + H+ (R06927, EC 1.1.1.1). Catalysed by alcohol dehydrogenase: PFC_07825.

This pathway is Naphthalene degradation - Pyrococcus furiosus COM1.
KEGG pathway pfi00626
Class: Metabolism > Xenobiotics biodegradation and metabolism
